Xylene degradation in Streptococcus suis (strain 98HAH33)
Subsystem of Path2Models BMID000000141377, a genome-scale metabolic model of Streptococcus suis (strain 98HAH33). It holds 2 reactions and 3 genes.
The model assigns no subsystems; reactions are grouped by the KEGG pathway of their KEGG reaction, so a group may be only a fragment of its pathway. Arrows are two-way because the pipeline did not curate directions.

reaction | equation | compartment | EC | gene rule | PMID
MNXR353_i: acetaldehyde:NAD+ oxidoreductase (CoA-acetylating) | H(+) + NADH(2-) + acetyl-CoA(4-) ⇌ CoA + acetaldehyde + NAD(+) | intracellular | 1.2.1.10 | SSU98_0275 or MetaCyc_GI2E_307_MONOMER | -
MNXR30526_i: 2-Hydroxy-5-methyl-cis,cis-muconate 2-Oxo-5-methyl-cis-muconate isomerase | 2-Hydroxy-5-methyl-cis,cis-muconate ⇌ 5-methyl-2-oxo-3-hexene-1,6-dioate | intracellular | 5.3.2.- | SSU98_0842 | -